Cardiolipin Biosynthesis CL(a-13:0/i-13:0/i-18:0/18:2(9Z,11Z)) (SMP0045791, PW046697)

Organism: Homo sapiens
Category: Disease

Description:
Cardiolipin (CL) is an important component of the inner mitochondrial membrane where it constitutes about 20% of the total lipid composition. It is essential for the optimal function of numerous enzymes that are involved in mitochondrial energy metabolism. (Wikipedia) Cardiolipin biosynthesis occurs mainly in the mitochondria, but there also exists an alternative synthesis route for CDP-diacylglycerol that takes place in the endoplasmic reticulum. This second route may supplement this pathway. All membrane-localized enzymes are coloured dark green in the image. First, dihydroxyacetone phosphate (or glycerone phosphate) from glycolysis is used by the cytosolic enzyme glycerol-3-phosphate dehydrogenase [NAD(+)] to synthesize sn-glycerol 3-phosphate. Second, the mitochondrial outer membrane enzyme glycerol-3-phosphate acyltransferase esterifies an acyl-group to the sn-1 position of sn-glycerol 3-phosphate to form 1-acyl-sn-glycerol 3-phosphate (lysophosphatidic acid or LPA). Third, the enzyme 1-acyl-sn-glycerol-3-phosphate acyltransferase converts LPA into phosphatidic acid (PA or 1,2-diacyl-sn-glycerol 3-phosphate) by esterifying an acyl-group to the sn-2 position of the glycerol backbone. PA is then transferred to the inner mitochondrial membrane to continue cardiolipin synthesis. Fourth, magnesium-dependent phosphatidate cytidylyltransferase catalyzes the conversion of PA into CDP-diacylglycerol. Fifth, CDP-diacylglycerol--glycerol-3-phosphate 3-phosphatidyltransferase synthesizes phosphatidylglycerophosphate (PGP). Sixth, phosphatidylglycerophosphatase and protein-tyrosine phosphatase dephosphorylates PGP to form phosphatidylglycerol (PG). Last, cardiolipin synthase catalyzes the synthesis of cardiolipin by transferring a phosphatidyl group from a second CDP-diacylglycerol to PG. It requires a divalent metal cation cofactor. Newly synthesized cardiolipins undergo remodeling, a process carried out by the enzyme tafazzin. A mutated tafazzin gene disrupts this post-synthetic remodeling and causes Barth syndrome (BTHS), an X-linked human disease (PMID: 16973164). BTHS patients seem to lack acyl specificity and consequently, many potential cardiolipin species can exist (PMID: 16226238).

Proteins:
Phosphatidate cytidylyltransferase 2 (CDS2, O95674); Cardiolipin synthase (CRLS1, Q9UJA2); CDP-diacylglycerol--glycerol-3-phosphate 3-phosphatidyltransferase, mitochondrial (PGS1, Q32NB8); Glycerol-3-phosphate acyltransferase 1, mitochondrial (GPAM, Q9HCL2); Glycerol-3-phosphate dehydrogenase [NAD(+)], cytoplasmic (GPD1, P21695); Phosphatidylglycerophosphatase and protein-tyrosine phosphatase 1 (PTPMT1, Q8WUK0); 1-acyl-sn-glycerol-3-phosphate acyltransferase epsilon (AGPAT5, Q9NUQ2)

Metabolites:
Anteisotridecanoyl-CoA; CDP-DG(a-13:0/i-13:0); CDP-DG(i-18:0/18:2(9Z,11Z)); CL(a-13:0/i-13:0/i-18:0/18:2(9Z,11Z)); Coenzyme A; Cytidine monophosphate; Cytidine triphosphate; Dihydroxyacetone phosphate; Glycerol 3-phosphate; Hydrogen Ion; Isotridecanoyl-CoA; LPA(a-13:0/0:0); NAD; NADH; PA(a-13:0/i-13:0); PG(a-13:0/i-13:0); PGP(a-13:0/i-13:0); Phosphate; Pyrophosphate; Water

Steps:
1. NADH + Dihydroxyacetone phosphate + Hydrogen Ion => NAD + Glycerol 3-phosphate; enzyme: Glycerol-3-phosphate dehydrogenase [NAD(+)], cytoplasmic (GPD1)
2. Anteisotridecanoyl-CoA + Glycerol 3-phosphate => Coenzyme A + LPA(a-13:0/0:0); enzyme: Glycerol-3-phosphate acyltransferase 1, mitochondrial (GPAM)
3. LPA(a-13:0/0:0) + Isotridecanoyl-CoA => Coenzyme A + PA(a-13:0/i-13:0); enzyme: 1-acyl-sn-glycerol-3-phosphate acyltransferase epsilon (AGPAT5)
4. Cytidine triphosphate + PA(a-13:0/i-13:0) => CDP-DG(a-13:0/i-13:0) + Pyrophosphate; enzyme: Phosphatidate cytidylyltransferase 2 (CDS2); EC 2.7.7.41
5. CDP-DG(a-13:0/i-13:0) + Glycerol 3-phosphate => Cytidine monophosphate + PGP(a-13:0/i-13:0); enzyme: CDP-diacylglycerol--glycerol-3-phosphate 3-phosphatidyltransferase, mitochondrial (PGS1); EC 2.7.8.5
6. PGP(a-13:0/i-13:0) + Water => PG(a-13:0/i-13:0) + Phosphate; enzyme: Phosphatidylglycerophosphatase and protein-tyrosine phosphatase 1 (PTPMT1)
7. PG(a-13:0/i-13:0) + CDP-DG(i-18:0/18:2(9Z,11Z)) => Cytidine monophosphate + CL(a-13:0/i-13:0/i-18:0/18:2(9Z,11Z)); enzyme: Cardiolipin synthase (CRLS1)

Linked pathways:
Glycolysis via Dihydroxyacetone phosphate

References:
PMID 16678169, PMID 21173190, PMID 22409430, PMID 18238778, PMID 16460752, PMID 24549054, PMID 7772607, PMID 14702039, PMID 17974005